Purine metabolism in an organism or community that the file does not name
Subsystem of GCF_009876385.1 (pascalaldo/bigg_models_data), a genome-scale metabolic model of an organism or community that the file does not name. It holds 9 reactions and 4 genes.
The model file names no subsystems; reactions are grouped by the subsystem or pathway that their identifiers have in BiGG, VMH, KEGG or MetaCyc, so a group may be only a fragment of its pathway.

1. DGTP:pyruvate 2-O-phosphotransferase, cytosol (AGPOP), EC 2.7.1.40
   DGDP + H+ + Phosphoenolpyruvate -> DGTP + Pyruvate  (cytosol)
   Genes: CLOINNGCF_009876385_15445

2. ANTDR
   ATP + Reduced FMN -> DATP + FMN C17H19N4O9P + H2O  (cytosol)
   Genes: CLOINNGCF_009876385_13640

3. ATAH_1
   Allantoate + H2O <-> (-)-Ureidoglycolate + Urea  (cytosol)

4. GDPDPKE
   ATP + GTP + 6 H+ -> AMP + PppGpp  (cytosol)
   Genes: CLOINNGCF_009876385_00885

5. PPGPPDPE
   H2O + PppGpp -> GTP + 7 H+ + Diphosphate  (cytosol)
   Genes: CLOINNGCF_009876385_00885

6. Nucleoside diphosphate kinase  ATPIDP (NDPK9), EC 2.7.4.6
   ATP + IDP <-> ADP + ITP  (cytosol)
   Genes: CLOINNGCF_009876385_11990

7. R1PI
   2-Deoxy-D-ribose 1-phosphate + 2 H+ <-> 2-deoxy-alpha-D-ribose 1-phosphate  (cytosol)

8. RNTR2_2
   Reduced FMN + GTP -> DGTP + FMN C17H19N4O9P + H2O  (cytosol)
   Genes: CLOINNGCF_009876385_13640

9. DATP:pyruvate O2-phosphotransferase Purine metabolism EC:2.7.1.40 (r0280)
   DADP + H+ + Phosphoenolpyruvate -> DATP + Pyruvate  (cytosol)
   Genes: CLOINNGCF_009876385_15445